AGORA2 Staphylococcus aureus M0792: Nucleotide salvage pathway
Organism: Staphylococcus aureus M0792
4 reactions and 4 genes.

- Adenine + 5-Phospho-alpha-D-ribose 1-diphosphate => AMP + Diphosphate in the cytosol. Adenine Phosphoribosyltransferase (EC 2.4.2.7, 2.4.2.8), encoded by B462_RS12260. Rhea 16612; KEGG R00190; MetaNetX MNXR95482.
- Guanine + 5-Phospho-alpha-D-ribose 1-diphosphate => GMP + Diphosphate in the cytosol. Guanine Phosphoribosyltransferase (EC 2.4.2.22, 2.4.2.7, 2.4.2.8), encoded by B462_RS06300. Rhea 25427; KEGG R01229; MetaNetX MNXR100409.
- Hypoxanthine + 5-Phospho-alpha-D-ribose 1-diphosphate => IMP + Diphosphate in the cytosol. Hypoxanthine Phosphoribosyltransferase (Hypoxanthine) (EC 2.4.2.8), encoded by B462_RS06300. Rhea 17976; KEGG R01132; MetaNetX MNXR100752.
- 5-Phospho-alpha-D-ribose 1-diphosphate + uracil => Diphosphate + UMP in the cytosol. uracil phosphoribosyltransferase (EC 2.4.2.9), encoded by B462_RS09830 and (B462_RS14695 or B462_RS09830). KEGG R00966; MetaNetX MNXR105142.

Genes: B462_RS12260, B462_RS06300, B462_RS09830, B462_RS14695